One subsystem of AGORA2 Streptococcus dysgalactiae subsp dysgalactiae ATCC 27957, a genome-scale metabolic model of Streptococcus dysgalactiae subsp dysgalactiae ATCC 27957, version 2.01: 16 reactions and 21 genes.

1. acetate kinase, EC 2.7.2.1
   Acetate + ATP <=> Acetyl phosphate + ADP  (cytosol)
   Genes: g.2862.peg.710

2. phosphotransacetylase, EC 2.3.1.8
   Acetyl-CoA + phosphate <=> Acetyl phosphate + CoA  (cytosol)
   Genes: g.2862.peg.2042

3. alcohol dehydrogenase (glycerol), EC 1.1.1.1
   D-Glyceraldehyde + H+ + NADH <=> Glycerol + NAD+  (cytosol)
   Genes: g.2862.peg.1316 or g.2862.peg.1039

4. S lactate acetaldehyde lyase formate forming
   L-lactate => Acetaldehyde + Formate  (cytosol)
   Genes: g.2862.peg.474

5. acetaldehyde dehydrogenase (acetylating), EC 1.2.1.10
   Acetaldehyde + CoA + NAD+ <=> Acetyl-CoA + H+ + NADH  (cytosol)
   Genes: g.2862.peg.1039

6. Acetyl-CoA:carbon-dioxide ligase (ADP-forming), EC 6.4.1.2
   Acetyl-CoA + Carboxybiotin-carboxyl-carrier protein => Holocarboxylase (biotin covalent bound to Lys residue of apoC) + Malonyl-CoA  (cytosol)
   Genes: g.2862.peg.390 and g.2862.peg.624

7. L-Lactate dehydrogenase, irreversible
   2 Ferricytochrome c + L-lactate => 2 Ferrocytochrome C + 2 H+ + Pyruvate  (cytosol)
   Genes: g.2862.peg.2040

8. pyruvate formate lyase, EC 2.3.1.54
   CoA + Pyruvate => Acetyl-CoA + Formate  (cytosol)
   Genes: (g.2862.peg.1739 or g.2862.peg.1805) or (g.2862.peg.376 or g.2862.peg.1254)

9. pyruvate oxidase, EC 1.2.3.3
   H+ + O2 + phosphate + Pyruvate => Acetyl phosphate + CO2 + Hydrogen peroxide  (cytosol)
   Genes: g.2862.peg.893

10. L-Lactate dehydrogenase (ubiquinone), EC 1.1.2.3
   L-lactate + Ubiquinone-8 => Pyruvate + Ubiquinol-8  (cytosol)
   Genes: g.2862.peg.2040

11. L-Lactate dehydrogenase (menaquinone), EC 1.1.2.3
   L-lactate + Menaquinone 8 => Menaquinol 8 + Pyruvate  (cytosol)
   Genes: g.2862.peg.2040

12. phosphoenolpyruvate carboxylase, reversible, EC 4.1.1.31
   H+ + Oxaloacetate + phosphate <=> CO2 + H2O + Phosphoenolpyruvate  (cytosol)
   Genes: g.2862.peg.1027

13. Dihydroxyacetone phosphotransferase, EC 2.7.1.121
   glycerone + Phosphoenolpyruvate => Dihydroxyacetone phosphate + Pyruvate  (cytosol)
   Genes: g.2862.peg.1006 or g.2862.peg.1006 or g.2862.peg.1417 or g.2862.peg.1267

14. Pyrophosphate:acetate phosphotransferase
   Acetate + Diphosphate => Acetyl phosphate + phosphate  (cytosol)
   Genes: g.2862.peg.175

15. Hydroxyacylglutathione Hydrolase, EC 3.1.2.6
   H2O + (R)-S-lactoylglutathionate(1-) => Reduced glutathione + H+ + D-lactate  (cytosol)
   Genes: g.2862.peg.1446

16. Lactoylglutathione Lyase, EC 4.4.1.5
   Reduced glutathione + methylglyoxal => (R)-S-lactoylglutathionate(1-)  (cytosol)
   Genes: g.2862.peg.638 or g.2862.peg.1910

Subsystem: Pyruvate metabolism